One subsystem of Th2_SpecificModel_matlab (HelikarLab/COMO), a genome-scale metabolic model of Homo sapiens: 19 reactions and 19 genes.

- 2 Adenosine Triphosphate + L-Glutamine + Water + Bicarbonate → 2 Adenosine Diphosphate + Carbamoyl Phosphate + L-Glutamate + 2 Proton + Orthophosphate in the cytoplasm. Carbamoyl-phosphate synthase (glutamine-hydrolysing) (EC 6.3.5.5), encoded by CAD.
- L-Aspartate + Carbamoyl Phosphate ⇌ N-Carbamoyl-L-Aspartate + Proton + Orthophosphate in the cytoplasm. ASPCTr (EC 2.1.3.2), encoded by CAD.
- (S)-Dihydroorotate + Water ⇌ N-Carbamoyl-L-Aspartate + Proton in the cytoplasm. Dihydroorotase (EC 3.5.2.3), encoded by CAD.
- Adenosine Triphosphate + L-Glutamine + Water + Uridine-5'-TrIphosphate → Adenosine Diphosphate + Cytidine-5'-Triphosphate + L-Glutamate + 2 Proton + Orthophosphate in the cytoplasm. CTP synthase (glutamine) (EC 6.3.4.2), encoded by CTPS1 or CTPS2.
- (S)-Dihydroorotate [cytoplasm] + Ubiquinone-10 [mitochondrion] → Orotate [cytoplasm] + Ubiquinol-10 [mitochondrion]. Dihydoorotic acid dehydrogenase (quinone10) (EC 1.3.3.1), encoded by DHODH. PMID 10727948. _06-15-05 - EC 1.3.3.1 IT based on Bader et al, 1998, Prot. Expr. Purif,., 13,414-422  (I guess it is ubiquinone but i am not sure ) (needs FMN as cofactor) v(enzyme is located in inner-membrane of mitochondria, reaction take place in cytosol (Fig. 8 Rawls et al PMID: 10727948 )
- Orotidine 5'-Phosphate + Diphosphate ⇌ Orotate + 5-Phospho-Alpha-D-Ribose 1-Diphosphate in the cytoplasm. Orotate phosphoribosyltransferase (EC 2.4.2.10), encoded by UMPS.
- 5-Phospho-Alpha-D-Ribose 1-Diphosphate + Uracil → Diphosphate + Uridine-5'-Monophosphate in the cytoplasm. HMR_4343 (EC 2.4.2.9), encoded by UPRT.
- Adenosine Triphosphate + Deoxythymidine-5'-Phosphate → Adenosine Diphosphate + Deoxythymidine-5'-Diphosphate in the mitochondrion. DTMP kinase in mitochondria (EC 2.7.4.12, 2.7.4.13, 2.7.4.9), encoded by DTYMK.
- Deoxyadenosine Triphosphate + Deoxythymidine-5'-Phosphate ⇌ Deoxyadenosine Diphosphate + Deoxythymidine-5'-Diphosphate in the mitochondrion. DTMP Kinase (EC 2.7.4.9), no gene assigned.
- Cytidine + Guanosine-5'-Triphosphate → Cytidine 5'-Monophosphate + Guanosine-5'-Diphosphate + Proton in the cytoplasm. HMR_4182 (EC 2.7.1.-), encoded by FAM20B or FN3KRP or NOL9 or FN3K or FGGY.
- Deoxycytidine-5'-Triphosphate + Water + Proton → Deoxyuridine-5'-Triphosphate + Ammonium in the cytoplasm. HMR_4672 (EC 3.5.4.13), no gene assigned.
- Proton + Orotidine 5'-Phosphate → Carbon Dioxide + Uridine-5'-Monophosphate in the cytoplasm. Orotidine-5'-phosphate decarboxylase (EC 4.1.1.23), encoded by UMPS.
- Deoxyadenosine Triphosphate + Deoxythymidine-5'-Diphosphate ⇌ Deoxyadenosine Diphosphate + Deoxythymidine-5'-Triphosphate in the cytoplasm. Nucleoside-Diphosphate Kinase (EC 2.7.4.6), no gene assigned.
- Deoxythymidine-5'-Diphosphate + Proton + Phosphoenolpyruvate ⇌ Deoxythymidine-5'-Triphosphate + Pyruvate in the cytoplasm. RE2954C (EC 2.7.1.40), encoded by PKM.
- Deoxyadenosine Triphosphate + Deoxythymidine-5'-Diphosphate ⇌ Deoxyadenosine Diphosphate + Deoxythymidine-5'-Triphosphate in the nucleus. Nucleoside-Diphosphate Kinase (EC 2.7.4.6), encoded by NME1 or NME2.
- Reduced Thioredoxin + Uridine-5'-TrIphosphate ⇌ Deoxyuridine-5'-Triphosphate + Water + Oxidized Thioredoxin in the nucleus. Ribonucleoside-Diphosphate Reductase (EC 1.17.4.1), encoded by RRM2B.
- Deoxyguanosine-5'-Triphosphate + Deoxyuridine ⇌ Deoxyguanosine-5'-Diphosphate + Deoxyuridine-5'-Monophosphate + Proton in the cytoplasm. Thymidine Kinase (EC 2.7.1.21), no gene assigned.
- Adenosine Triphosphate + Uridine → Adenosine Diphosphate + Proton + Uridine-5'-Monophosphate in the cytoplasm. Uridine kinase  ATPUridine (EC 2.7.1.48), encoded by UCK2 or UCK1 or UCKL1.
- Iinosine-5'-Triphosphate + Uridine → Proton + Inosine-5'-Diphosphate + Uridine-5'-Monophosphate in the cytoplasm. Uridine kinase (ITP:Uridine) (EC 2.7.1.48), no gene assigned. taken from adipocyte model

Genes: CAD, CTPS1, CTPS2, DHODH, DTYMK, FAM20B, FN3KRP, NOL9, FN3K, FGGY, UPRT, UMPS, NME1, NME2, RRM2B, PKM, UCK2, UCK1, UCKL1

Subsystem: Pyrimidine synthesis